SRR9219891.asm1 (Gibbons-Lab/2021_microbiome_course_data): Cofactor and Prosthetic Group Biosynthesis (part 2 of 2)
Organism: an organism or community that the file does not name
165 reactions and 186 genes.
The model file names no subsystems; reactions are grouped by the subsystem or pathway that their identifiers have in BiGG, VMH, KEGG or MetaCyc, so a group may be only a fragment of its pathway.

- H2O + O-Phospho-4-hydroxy-L-threonine => 4-Hydroxy-L-threonine + Phosphate in the cytosol. 4-Hydroxy-L-threonine synthase (EC 4.2.3.1), encoded by k141_76_112. Rhea 30659, 30660; KEGG R05086; MetaNetX MNXR95024.
- 4-Hydroxy-L-threonine + ATP => ADP + H+ + O-Phospho-4-hydroxy-L-threonine in the cytosol. 4-Hydroxy-L-threonine kinase (EC 2.7.1), encoded by k141_76_113. Rhea 28787, 28788; MetaNetX MNXR95023.
- Chorismate + L-Glutamine => 4-amino-4-deoxychorismate + L-Glutamate in the cytosol. 4-amino-4-deoxychorismate synthase (EC 2.6.1.85), encoded by k141_111_308 or k141_28_161 or (k141_111_308 and k141_28_161). Rhea 11672, 11673; KEGG R01716; MetaNetX MNXR95440.
- 4-amino-4-deoxychorismate => 4-Aminobenzoate + H+ + Pyruvate in the cytosol. 4-aminobenzoate synthase (EC 4.1.3.38), encoded by k141_111_308 or k141_28_161 or k141_40_411 or k141_40_412 or k141_44_55. Rhea 16201, 16202; KEGG R05553; MetaNetX MNXR95436.
- Adenosyl cobinamide + ATP => Adenosyl cobinamide phosphate + ADP + H+ in the cytosol. Adenosyl cobinamide kinase (EC 2.7.1.156), encoded by k141_40_402 or k141_64_16. KEGG R05221; MetaNetX MNXR95465.
- 5-amino-1-(5-phospho-D-ribosyl)imidazole + H2O + Nicotinamide adenine dinucleotide => 4-Amino-2-methyl-5-phosphomethylpyrimidine + 2 Formate + 3 H+ + Nicotinamide adenine dinucleotide - reduced in the cytosol. 4-amino-2-methyl-5-phosphomethylpyrimidine synthetase, encoded by k141_85_15. MetaNetX MNXR142626.
- 4-Amino-2-methyl-5-phosphomethylpyrimidine + ATP => 2-Methyl-4-amino-5-hydroxymethylpyrimidine diphosphate + ADP in the cytosol. Phosphomethylpyrimidine kinase (EC 2.7.4.7), encoded by k141_84_130. MetaNetX MNXR143305.
- 2-Methyl-4-amino-5-hydroxymethylpyrimidine diphosphate + H2O => 4-Amino-2-methyl-5-phosphomethylpyrimidine + H+ + Phosphate in the cytosol. 2-Methyl-4-amino-5-hydroxymethylpyrimidine diphosphatase, encoded by k141_22_57 or k141_40_374. MetaNetX MNXR142616.
- L-Aspartate + H+ => Beta-Alanine + CO2 in the cytosol. Aspartate 1-decarboxylase (EC 4.1.1.11, 4.1.1.15), encoded by k141_102_20 or k141_17_1. Rhea 19497, 19498; KEGG R00489; MetaNetX MNXR96077.
- Beta-Alanine + ATP + (R)-Pantoate => AMP + H+ + (R)-Pantothenate + Diphosphate in the cytosol. Pantothenate synthase (EC 6.3.2.1), encoded by k141_102_23. Rhea 10912, 10913; KEGG R02473; MetaNetX MNXR102345.
- ATP + (R)-Pantothenate => D-4'-Phosphopantothenate + ADP + H+ in the cytosol. Pantothenate kinase (EC 2.7.1.33), encoded by k141_13_2. Rhea 16373, 16374; KEGG R03018; MetaNetX MNXR103050.
- D-4'-Phosphopantothenate + CTP + L-Cysteine => N-((R)-4-Phosphopantothenoyl)-L-cysteine + CMP + H+ + Diphosphate in the cytosol. Phosphopantothenate-cysteine ligase (EC 6.3.2.5), encoded by k141_95_100. Rhea 19397, 19398; KEGG R04231; MetaNetX MNXR103119.
- N-((R)-4-Phosphopantothenoyl)-L-cysteine + H+ => CO2 + Pantetheine 4'-phosphate in the cytosol. Phosphopantothenoylcysteine decarboxylase (EC 4.1.1.36), encoded by k141_95_100. Rhea 16793, 16794; KEGG R03269; MetaNetX MNXR103098.
- ATP + H+ + Pantetheine 4'-phosphate => Dephospho-CoA + Diphosphate in the cytosol. Pantetheine-phosphate adenylyltransferase (EC 2.7.7.3), encoded by k141_95_95. Rhea 19801, 19802; KEGG R03035; MetaNetX MNXR95892.
- ATP + Dephospho-CoA => ADP + Coenzyme A + H+ in the cytosol. Dephospho-CoA kinase (EC 2.7.1.24), encoded by k141_76_11. Rhea 18245, 18246; KEGG R00130; MetaNetX MNXR97762.
- L-Aspartate + Ubiquinone-8 => H+ + Iminoaspartate + Ubiquinol-8 in the cytosol. L-aspartate oxidase, encoded by k141_60_302. Rhea 28683, 28684; MetaNetX MNXR96091.
- L-Aspartate + Fumarate => H+ + Iminoaspartate + Succinate in the cytosol. L-aspartate oxidase (EC 1.5.99), encoded by k141_60_302. Rhea 30043, 30044; MetaNetX MNXR96093.
- L-Aspartate + O2 => Hydrogen peroxide + H+ + Iminoaspartate in the cytosol. L-aspartate oxidase (EC 1.4.3.16), encoded by k141_60_302. Rhea 25876, 25877; KEGG R00481; MetaNetX MNXR96094.
- ATP + Coenzyme A + Pimelate => AMP + Pimeloyl-CoA + Diphosphate in the cytosol. 6-carboxyhexanoate-CoA ligase (EC 6.2.1.14), no gene assigned. Rhea 14781, 14782; KEGG R03209; MetaNetX MNXR96667.
- Chorismate => 4-Hydroxybenzoate + Pyruvate in the cytosol. Chorismate pyruvate lyase (EC 4.1.3.40), encoded by k141_40_412 or k141_44_55. Rhea 16505, 16506; KEGG R01302; MetaNetX MNXR96711.
- ATP + Cob-I-yrinate-a-c-diamide + H+ <=> Adenosyl-cobyrinate-a-c-diamide + Inorganic triphosphate in the cytosol. Cob I yrinate a c diamide adenosyltransferase 1, encoded by k141_40_88. MetaNetX MNXR96816.
- ATP + Cob-I-yrinate-a-c-diamide + H2O => Adenosyl-cobyrinate-a-c-diamide + Phosphate + Diphosphate in the cytosol. Cob I yrinate a c diamide adenosyltransferase 2, encoded by k141_60_199. MetaNetX MNXR96817.
- D-Ribulose 5-phosphate => 3,4-dihydroxy-2-butanone 4-phosphate + Formate in the cytosol. 3,4-Dihydroxy-2-butanone-4-phosphate synthase (EC 4.1.99.12), encoded by k141_40_79 or k141_94_210. KEGG R07281; MetaNetX MNXR97178.
- 4-(1-D-Ribitylamino)-5-aminouracil + 3,4-dihydroxy-2-butanone 4-phosphate => 6,7-Dimethyl-8-(1-D-ribityl)lumazine + 2 H2O + Phosphate in the cytosol. Riboflavin synthase (EC 2.5.1.78, 2.5.1.9), encoded by k141_111_124 or k141_22_88 or (k141_111_124 and k141_22_88). KEGG R04457; MetaNetX MNXR97501.
- 2 6,7-Dimethyl-8-(1-D-ribityl)lumazine => 4-(1-D-Ribitylamino)-5-aminouracil + Riboflavin C17H20N4O6 in the cytosol. Riboflavin synthase (EC 2.5.1.9), encoded by k141_111_124 or k141_22_88 or (k141_111_124 and k141_22_88). Rhea 20772, 20773; KEGG R00066; MetaNetX MNXR103430.
- H+ + Nicotinamide adenine dinucleotide phosphate - reduced + Riboflavin C17H20N4O6 => Nicotinamide adenine dinucleotide phosphate + Reduced riboflavin in the cytosol. Flavin reductase (EC 1.5.1.30, 1.5.1.41), encoded by k141_97_93 or (k141_70_125 and k141_70_126). Rhea 19377, 19378; KEGG R05707; MetaNetX MNXR99601.
- H+ + Nicotinamide adenine dinucleotide - reduced + Riboflavin C17H20N4O6 => Nicotinamide adenine dinucleotide + Reduced riboflavin in the cytosol. Flavin reductase (NAD) (EC 1.5.1.36, 1.5.1.41), encoded by k141_22_195 or k141_97_93. Rhea 31455, 31456; KEGG R09750; MetaNetX MNXR99602.
- ATP + Riboflavin C17H20N4O6 => ADP + FMN C17H19N4O9P + H+ in the cytosol. Riboflavin kinase (EC 2.7.1.26), encoded by k141_76_92. Rhea 14357, 14358; KEGG R00549; MetaNetX MNXR103429.
- ATP + FMN C17H19N4O9P + H+ => Flavin adenine dinucleotide oxidized + Diphosphate in the cytosol. FMN adenylyltransferase (EC 2.7.7.2), encoded by k141_76_92. Rhea 17237, 17238; KEGG R00161; MetaNetX MNXR95501.
- FMN C17H19N4O9P + H+ + Nicotinamide adenine dinucleotide - reduced => Reduced FMN + Nicotinamide adenine dinucleotide in the cytosol. FMN reductase (EC 1.5.1.-, 1.5.1.36, 1.5.1.39, 1.5.1.41, 1.5.1.42), encoded by k141_22_195 or k141_40_545 or k141_62_70 or k141_97_93. Rhea 21620, 21621; KEGG R05705; MetaNetX MNXR99607.
- FMN C17H19N4O9P + H+ + Nicotinamide adenine dinucleotide phosphate - reduced => Reduced FMN + Nicotinamide adenine dinucleotide phosphate in the cytosol. FMN reductase (EC 1.5.1.-, 1.5.1.38, 1.5.1.39), encoded by k141_40_545 or k141_97_93 or (k141_70_125 and k141_70_126). Rhea 21624, 21625; KEGG R05706; MetaNetX MNXR99597.
- 2,3-dihydroxybenzoylserine + H2O => 2,3-Dihydroxybenzoate + L-Serine in the cytosol. 2 3 dihydroxybenzoylserine hydrolase, no gene assigned. MetaNetX MNXR97370.
- 2,3-Dihydro-2,3-dihydroxybenzoate + Nicotinamide adenine dinucleotide <=> 2,3-Dihydroxybenzoate + H+ + Nicotinamide adenine dinucleotide - reduced in the cytosol. 2,3-dihydro-2,3-dihydroxybenzoate dehydrogenase (EC 1.3.1.28), encoded by k141_40_415 or k141_52_140. Rhea 23824, 23825; KEGG R01505; MetaNetX MNXR97368.
- 2,3-Dihydroxybenzoate + ATP + H+ => (2,3-Dihydroxybenzoyl)adenylate + Diphosphate in the cytosol. 2,3-dihydroxybenzoate adenylate synthase (EC 2.7.7.58), encoded by k141_52_142. Rhea 20229, 20230; KEGG R01504; MetaNetX MNXR97369.
- 3 (2,3-Dihydroxybenzoyl)adenylate + 3 L-seryl-AMP => 6 AMP + Enterochelin + 10 H+ in the cytosol. Enterochelin synthase, encoded by k141_52_154. Rhea 28566, 28567; MetaNetX MNXR97933.
- ATP + H+ + L-Serine <=> Diphosphate + L-seryl-AMP in the cytosol. (L-seryl)adenylate synthase, encoded by k141_52_150. Rhea 28570, 28571; MetaNetX MNXR104332.
- Dihydromonapterin + H+ + Nicotinamide adenine dinucleotide phosphate - reduced => Nicotinamide adenine dinucleotide phosphate + Tetrahydromonapterin in the cytosol. Dihydromonapterin reductase, encoded by k141_111_67. MetaNetX MNXR97405.
- ATP + 1-deoxy-D-xylulose => ADP + 1-deoxy-D-xylulose 5-phosphate + H+ in the cytosol. 1-Deoxy-D-xylulose kinase (EC 2.7.1), encoded by k141_95_26. Rhea 27990, 27991; MetaNetX MNXR97832.
- D-Erythrose 4-phosphate + H2O + Nicotinamide adenine dinucleotide <=> 4-Phospho-D-erythronate + 2 H+ + Nicotinamide adenine dinucleotide - reduced in the cytosol. Erythrose 4-phosphate dehydrogenase (EC 1.2.1.72), encoded by k141_111_281 or k141_61_106. Rhea 12056, 12057; KEGG R01825; MetaNetX MNXR97842.
- 4-Phospho-D-erythronate + Nicotinamide adenine dinucleotide <=> H+ + Nicotinamide adenine dinucleotide - reduced + 2-Oxo-3-hydroxy-4-phosphobutanoate in the cytosol. Erythronate 4-phosphate (4per) dehydrogenase (EC 1.1.1.290), encoded by k141_60_85 or k141_61_95. Rhea 18829, 18830; KEGG R04210; MetaNetX MNXR102495.
- Flavin adenine dinucleotide oxidized + H+ + Nicotinamide adenine dinucleotide - reduced => Flavin adenine dinucleotide reduced + Nicotinamide adenine dinucleotide in the cytosol. FAD reductase (EC 1.5.1.36, 1.5.1.37, 1.5.1.45), encoded by k141_97_93. Rhea 30147, 30148; KEGG R09748; MetaNetX MNXR99215.
- Flavin adenine dinucleotide oxidized + H+ + Nicotinamide adenine dinucleotide phosphate - reduced => Flavin adenine dinucleotide reduced + Nicotinamide adenine dinucleotide phosphate in the cytosol. FAD reductase (EC 1.5.1.30, 1.5.1.45), encoded by k141_70_125 and k141_70_126. Rhea 30151, 30152; KEGG R09520; MetaNetX MNXR99216.
- ATP + GDP => AMP + H+ + Guanosine 3',5'-bis(diphosphate) in the cytosol. GDP diphosphokinase (EC 2.7.6.5), encoded by k141_70_150 or k141_95_110. Rhea 28098, 28099; MetaNetX MNXR100088.
- H2O + Guanosine 3',5'-bis(diphosphate) => GDP + Diphosphate in the cytosol. Guanosine-3',5'-bis(diphosphate) 3'-diphosphatase (EC 3.1.7.2), encoded by k141_70_148 or k141_95_110. Rhea 14253, 14254; KEGG R00336; MetaNetX MNXR103109.
- Reduced glutathione + H2O => Cys Gly + L-Glutamate in the periplasm. Glutathione hydralase (periplasmic) (EC 3.4.19.13), encoded by k141_28_83. Rhea 28807, 28808; KEGG R00494; MetaNetX MNXR100136.
- GTP + H2O => 2-Amino-4-hydroxy-6-(erythro-1,2,3-trihydroxypropyl)dihydropteridine triphosphate + Formate + H+ in the cytosol. GTP cyclohydrolase I (EC 3.5.4.16), encoded by k141_102_32 or k141_84_80. Rhea 17473, 17474; KEGG R00424; MetaNetX MNXR100453.
- 2-Amino-4-hydroxy-6-(erythro-1,2,3-trihydroxypropyl)dihydropteridine triphosphate + H2O => Dihydroneopterin monophosphate + H+ + Diphosphate in the cytosol. Dihydroneopterin triphosphate pyrophosphatase (EC 3.6.1.67), encoded by k141_111_261 or k141_22_17 or k141_61_32 or k141_68_7 or k141_76_14 or k141_97_53. Rhea 25302, 25303; KEGG R04638; MetaNetX MNXR97680.
- Dihydroneopterin monophosphate + H2O => Dihydroneopterin + Phosphate in the cytosol. Dihydroneopterin monophosphate dephosphorylase (EC 3.6.1.-), encoded by k141_22_119 or k141_22_17 or k141_61_32 or k141_68_7 or k141_97_53. Rhea 25306, 25307; KEGG R04621; MetaNetX MNXR126238.
- Dihydroneopterin <=> 6-hydroxymethyl dihydropterin + Glycolaldehyde in the cytosol. Dihydroneopterin aldolase reversible (EC 4.1.2.25), encoded by k141_62_94 or k141_94_199. Rhea 10540, 10541; KEGG R03504; MetaNetX MNXR125603.
- 6-hydroxymethyl dihydropterin + ATP => 6-hydroxymethyl-dihydropterin pyrophosphate + AMP + H+ in the cytosol. 6-hydroxymethyl-dihydropterin pyrophosphokinase (EC 2.7.6.3), encoded by k141_102_32 or k141_94_93. Rhea 11412, 11413; KEGG R03503; MetaNetX MNXR100694.
- GTP + 3 H2O => 2,5-Diamino-6-(ribosylamino)-4-(3H)-pyrimidinone 5'-phosphate + Formate + 2 H+ + Diphosphate in the cytosol. GTP cyclohydrolase II (25drapp) (EC 3.5.4.25), encoded by k141_40_79 or k141_94_210. Rhea 23704, 23705; KEGG R00425; MetaNetX MNXR100455.
- 2,5-Diamino-6-(ribosylamino)-4-(3H)-pyrimidinone 5'-phosphate + H2O + H+ => 5-Amino-6-(5'-phosphoribosylamino)uracil + Ammonium in the cytosol. Diaminohydroxyphosphoribosylaminopryrimidine deaminase (25drapp) (EC 3.5.4.26), encoded by k141_22_89. Rhea 21868, 21869; KEGG R03459; MetaNetX MNXR97435.
- 5-Amino-6-(5'-phosphoribosylamino)uracil + H+ + Nicotinamide adenine dinucleotide phosphate - reduced => 5-Amino-6-(5'-phosphoribitylamino)uracil + Nicotinamide adenine dinucleotide phosphate in the cytosol. 5-amino-6-(5-phosphoribosylamino)uracil reductase (EC 1.1.1.193), encoded by k141_22_89. Rhea 17845, 17846; KEGG R03458; MetaNetX MNXR95898.
- 5-Amino-6-(5'-phosphoribitylamino)uracil + H2O => 4-(1-D-Ribitylamino)-5-aminouracil + Phosphate in the cytosol. Pyrimidine phosphatase (EC 3.1.3.-, 3.1.3.104), encoded by k141_117_31 or k141_22_88 or k141_44_85 or k141_97_44. Rhea 25197, 25198; KEGG R07280; MetaNetX MNXR96145.
- ATP + GTP => AMP + Guanosine 3'-diphosphate 5'-triphosphate + H+ in the cytosol. GTP diphosphokinase (EC 2.7.6.5), encoded by k141_70_150 or k141_95_110. Rhea 22088, 22089; KEGG R00429; MetaNetX MNXR100457.
- Guanosine 3'-diphosphate 5'-triphosphate + H2O => GTP + Diphosphate in the cytosol. Guanosine 3'-diphosphate 5'-triphosphate 3'-diphosphatase (EC 3.1.7.2), encoded by k141_70_148 or k141_95_110. Rhea 33055, 33056; MetaNetX MNXR100094.
- Guanosine 3'-diphosphate 5'-triphosphate + H2O => H+ + Phosphate + Guanosine 3',5'-bis(diphosphate) in the cytosol. Guanosine-5'-triphosphate,3'-diphosphate diphosphatase (EC 3.6.1.11, 3.6.1.40), encoded by k141_60_232 or k141_97_13. Rhea 13073, 13074; KEGG R03409; MetaNetX MNXR100099.
- 4-Methyl-5-(2-hydroxyethyl)-thiazole + ATP => 4-Methyl-5-(2-phosphoethyl)-thiazole + ADP + H+ in the cytosol. Hydroxyethylthiazole kinase (EC 2.7.1.50), encoded by k141_22_79 or k141_84_129. Rhea 24212, 24213; KEGG R04448; MetaNetX MNXR100611.
- 4-Amino-5-hydroxymethyl-2-methylpyrimidine + ATP => 4-Amino-2-methyl-5-phosphomethylpyrimidine + ADP + H+ in the cytosol. Hydroxymethylpyrimidine kinase (ATP) (EC 2.7.1.49), encoded by k141_111_98 or k141_60_165 or k141_60_170 or k141_84_130. MetaNetX MNXR143164.
- Chorismate <=> Isochorismate in the cytosol. Isochorismate synthase (EC 5.4.4.2), encoded by k141_52_143 or k141_60_34. Rhea 18985, 18986; KEGG R01717; MetaNetX MNXR100784.
- H2O + Isochorismate => 2,3-Dihydro-2,3-dihydroxybenzoate + Pyruvate in the cytosol. Isochorismatase (EC 3.3.2.1), encoded by k141_52_141. Rhea 11112, 11113; KEGG R03037; MetaNetX MNXR100785.
- ATP + Lipoate + H+ => Lipoyl-AMP + Diphosphate in the cytosol. Lipoate-ATP adenylate transferase (EC 2.7.7.63, 6.3.1.20), encoded by k141_76_131. Rhea 12913, 12914; KEGG R07770; MetaNetX MNXR101081.
- Lipoyl-AMP => AMP + Lipoate (protein bound) in the cytosol. Lipoyl-adenylate protein ligase, encoded by k141_76_131. MetaNetX MNXR101080.
- 3-Methyl-2-oxobutanoate + H2O + 5,10-Methylenetetrahydrofolate => 2-Dehydropantoate + 5,6,7,8-Tetrahydrofolate in the cytosol. 3-methyl-2-oxobutanoate hydroxymethyltransferase (EC 2.1.2.11), encoded by k141_102_24. Rhea 11824, 11825; KEGG R01226; MetaNetX MNXR101702.
- 2-Dehydropantoate + H+ + Nicotinamide adenine dinucleotide phosphate - reduced => Nicotinamide adenine dinucleotide phosphate + (R)-Pantoate in the cytosol. 2-dehydropantoate 2-reductase (EC 1.1.1.169), encoded by k141_22_78 or k141_97_10. Rhea 16233, 16234; KEGG R02472; MetaNetX MNXR97779.
- H2O + Nicotinamide adenine dinucleotide => AMP + 2 H+ + NMN in the cytosol. NAD diphosphatase (EC 3.6.1.22, 3.6.1.9), encoded by k141_60_163 or k141_85_17. Rhea 11800, 11801; KEGG R00103; MetaNetX MNXR101861.
- ATP + H+ + NMN => Nicotinamide adenine dinucleotide + Diphosphate in the cytosol. Nicotinamide-nucleotide adenylyltransferase (EC 2.7.7.1, 2.7.7.18), encoded by k141_52_99 or k141_76_127. Rhea 21360, 21361; KEGG R00137; MetaNetX MNXR95841.
- H2O + NMN => Ammonium + Nicotinate D-ribonucleotide in the cytosol. Nicotinamide-nucleotide amidase (EC 3.5.1.42), encoded by k141_70_64. Rhea 12400, 12401; KEGG R02322; MetaNetX MNXR101969.
- H2O + NMN => H+ + Nicotinamide + Alpha-D-Ribose 5-phosphate in the cytosol. NMN nucleosidase (EC 3.2.2.14), encoded by k141_52_89. MetaNetX MNXR101971.
- H2O + Nicotinamide => Nicotinate + Ammonium in the cytosol. Nicotinamidase (EC 3.5.1.19), encoded by k141_111_270 or k141_97_73. Rhea 14545, 14546; KEGG R01268; MetaNetX MNXR101977.
- ATP + H2O + Nicotinate + 5-Phospho-alpha-D-ribose 1-diphosphate => ADP + Nicotinate D-ribonucleotide + Phosphate + Diphosphate in the cytosol. Nicotinic acid mononucleotide pyrophosphorylase (EC 6.3.4.21), encoded by k141_40_608. Rhea 36163, 36164; KEGG R01724; MetaNetX MNXR101909.
- ATP + Nicotinamide adenine dinucleotide => ADP + H+ + Nicotinamide adenine dinucleotide phosphate in the cytosol. NAD kinase (EC 2.7.1.23), encoded by k141_70_21. Rhea 18629, 18630; KEGG R00104; MetaNetX MNXR101882.
- H2O + Nicotinamide adenine dinucleotide => ADPribose + H+ + Nicotinamide in the cytosol. NAD nucleosidase (EC 3.2.2.5, 3.2.2.6, 3.5.1.-), no gene assigned. Rhea 16301, 16302; KEGG R00102; MetaNetX MNXR101888.
- ATP + Deamino-NAD+ + Ammonium => AMP + H+ + Nicotinamide adenine dinucleotide + Diphosphate in the cytosol. NAD synthase (nh3) (EC 6.3.1.5, 6.3.5.1), encoded by k141_111_242. Rhea 21188, 21189; KEGG R00189; MetaNetX MNXR101897.
- H2O + NMN => Phosphate + N Ribosylnicotinamide in the extracellular space. Nmn hydrolysis (EC 3.1.3.-, 3.1.3.5), encoded by k141_70_127. Rhea 30815, 30816; KEGG R02323; MetaNetX MNXR101970.
- ATP + Pyridoxamine => ADP + H+ + Pyridoxamine 5'-phosphate in the cytosol. Pyridoxamine kinase (EC 2.7.1.35), encoded by k141_111_98 or k141_60_170. Rhea 25104, 25105; KEGG R02493; MetaNetX MNXR103357.
- ATP + N Ribosylnicotinamide => ADP + H+ + NMN in the cytosol. Ribosylnicotinamide kinase (EC 2.7.1.22), encoded by k141_76_127. Rhea 14017, 14018; KEGG R02324; MetaNetX MNXR104069.
- H+ + L-Threonine O-3-phosphate => D-1-Aminopropan-2-ol O-phosphate + CO2 in the cytosol. L threonine phosphate decarboxylase (EC 4.1.1.81), encoded by k141_84_204. Rhea 11492, 11493; KEGG R06530; MetaNetX MNXR104843.
- ATP + Thiamin => ADP + H+ + Thiamin monophosphate in the cytosol. Thiamine kinase (EC 2.7.1.89), encoded by k141_40_402. MetaNetX MNXR138875.
- S-Adenosyl-L-methionine + Nicotinamide adenine dinucleotide phosphate - reduced + L-Tyrosine => P-Cresol + 5'-Deoxyadenosine + Dehydroglycine + H+ + L-Methionine + Nicotinamide adenine dinucleotide phosphate in the cytosol. Tyrosine lyase (EC 4.1.99.19), encoded by k141_85_11. Rhea 26361, 26362; MetaNetX MNXR104993.
- Flavin adenine dinucleotide reduced + 2 Iron (Fe3+) => Flavin adenine dinucleotide oxidized + 2 Fe2+ + 2 H+ in the cytosol. Fe(III) reduction, encoded by k141_97_93. Rhea 30155, 30156; MetaNetX MNXR99524.
- [3Fe-4S] damaged iron-sulfur cluster + Fe2+ => [4Fe-4S] iron-sulfur cluster in the cytosol. Iron-sulfur cluster repair, encoded by k141_86_38. MetaNetX MNXR99587.
- 2 [4Fe-4S] iron-sulfur cluster + 2 H+ + 2 Nitric oxide => 2 [3Fe-4S] damaged iron-sulfur cluster + 2 Iron (Fe3+) + H2O + Nitrous oxide in the cytosol. Iron-sulfur cluster damage (nitrous oxide, spontaneous), spontaneous (no gene). MetaNetX MNXR99586.